# Cardiolipin Biosynthesis CL(14:0/22:6(4Z,7Z,10Z,13Z,16Z,19Z)/22:5(7Z,10Z,13Z,16Z,19Z)/22:5(7Z,10Z,13Z,16Z,19Z)) (SMP0299539)

Organism: Mus musculus
Category: Metabolite Pathway / Metabolic

## Description
Cardiolipin (CL) is an important component of the inner mitochondrial membrane where it constitutes about 20% of the total lipid composition. It is essential for the optimal function of numerous enzymes that are involved in mitochondrial energy metabolism (Wikipedia). Cardiolipin biosynthesis occurs mainly in the mitochondria, but there also exists an alternative synthesis route for CDP-diacylglycerol that takes place in the endoplasmic reticulum. This second route may supplement this pathway. All membrane-localized enzymes are coloured dark green in the image. First, dihydroxyacetone phosphate (or glycerone phosphate) from glycolysis is used by the cytosolic enzyme glycerol-3-phosphate dehydrogenase [NAD(+)] to synthesize sn-glycerol 3-phosphate. Second, the mitochondrial outer membrane enzyme glycerol-3-phosphate acyltransferase esterifies an acyl-group to the sn-1 position of sn-glycerol 3-phosphate to form 1-acyl-sn-glycerol 3-phosphate (lysophosphatidic acid or LPA). Third, the enzyme 1-acyl-sn-glycerol-3-phosphate acyltransferase converts LPA into phosphatidic acid (PA or 1,2-diacyl-sn-glycerol 3-phosphate) by esterifying an acyl-group to the sn-2 position of the glycerol backbone. PA is then transferred to the inner mitochondrial membrane to continue cardiolipin synthesis. Fourth, magnesium-dependent phosphatidate cytidylyltransferase catalyzes the conversion of PA into CDP-diacylglycerol. Fifth, CDP-diacylglycerol--glycerol-3-phosphate 3-phosphatidyltransferase synthesizes phosphatidylglycerophosphate (PGP). Sixth, phosphatidylglycerophosphatase and protein-tyrosine phosphatase dephosphorylates PGP to form phosphatidylglycerol (PG). Last, cardiolipin synthase catalyzes the synthesis of cardiolipin by transferring a phosphatidyl group from a second CDP-diacylglycerol to PG. It requires a divalent metal cation cofactor.

## Proteins
Glycerol-3-phosphate dehydrogenase [NAD(+)], cytoplasmic (Gpd1, P13707); Glycerol-3-phosphate dehydrogenase [NAD(+)], cytoplasmic (Gpd1, Q5DTS5); 1-Acyl-sn-glycerol-3-phosphate acyltransferase epsilon (Agpat5, Q9D1E8); 1-acyl-sn-glycerol-3-phosphate acyltransferase epsilon (Agpat5, Q8CGN6); Phosphatidate cytidylyltransferase 2 (Cds2, Q99L43); Phosphatidate cytidylyltransferase 2 (Cds2, Q6NSU1); CDP-diacylglycerol--glycerol-3-phosphate 3-phosphatidyltransferase, mitochondrial (Pgs1, Q8BHF7); CDP-diacylglycerol--glycerol-3-phosphate 3-phosphatidyltransferase, mitochondrial (Pgs1, Q8R4R7); Phosphatidylglycerophosphatase and protein-tyrosine phosphatase 1 (Ptpmt1, Q66GT5); Phosphatidylglycerophosphatase and protein-tyrosine phosphatase 1 (Ptpmt1, Q9D622); Glycerol-3-phosphate acyltransferase; Cardiolipin synthase

## Genes in the diagram
Gpam, Crls1

## Metabolites
CDP-DG(14:0/18:1(9Z)); Coenzyme A; Cytidine monophosphate; Cytidine triphosphate; Dihydroxyacetone phosphate; Glycerol 3-phosphate; Hydrogen Ion; LysoPA(14:0/0:0); NAD; NADH; Oleoyl-CoA; PA(14:0/18:1(9Z)); PG(16:0/16:0); PGP(14:0/18:1(9Z)); Phosphate; Pyrophosphate; Tetradecanoyl-CoA ; Water

## Reactions among these elements
1. Dihydroxyacetone phosphate + NADH => Glycerol 3-phosphate + NAD; catalysed by Glycerol-3-phosphate dehydrogenase [NAD(+)], cytoplasmic (Gpd1)
2. CDP-DG(14:0/18:1(9Z)) + Glycerol 3-phosphate => PGP(14:0/18:1(9Z)) + Cytidine monophosphate; catalysed by CDP-diacylglycerol--glycerol-3-phosphate 3-phosphatidyltransferase, mitochondrial
3. Tetradecanoyl-CoA  + Glycerol 3-phosphate => Coenzyme A + LysoPA(14:0/0:0); catalysed by Glycerol-3-phosphate acyltransferase (Gpam), glycerol-3-phosphate acyltransferase
4. LysoPA(14:0/0:0) + Oleoyl-CoA => Coenzyme A + PA(14:0/18:1(9Z)); catalysed by 1-Acyl-sn-glycerol-3-phosphate acyltransferase epsilon

## References
PMID 3027100, PMID 3755721, PMID 3015943, PMID 1721057, PMID 16682971, PMID 16141072